pyridoxal 5'-phosphate biosynthesis I in an organism or community that the file does not name
Subsystem of C_beijerinckii_13821 (DriesClose/Validation-PaRMMoSaHN), a genome-scale metabolic model of an organism or community that the file does not name. It holds 6 reactions and 4 genes.

- H2O + NAD + D-Erythrose4-phosphate ⇌ 2 H+ + NADH + 4-Phosphoerythronate in the cytosol. D-erythrose 4-phosphate:NAD+ oxidoreductase (EC 1.2.1.72), encoded by EGBHEG_25930.
- 2-Oxoglutarate + phosphoserine ⇌ L-Glutamate + 3-Phosphonooxypyruvate in the cytosol. 3-Phosphoserine:2-oxoglutarate aminotransferase (EC 2.6.1.52), encoded by EGBHEG_22775.
- 2-Oxoglutarate + 4-(Phosphonooxy)-threonine ⇌ L-Glutamate + 2-Oxo-3-hydroxy-4-phosphobutanoate in the cytosol. O-Phospho-4-hydroxy-L-threonine:2-oxoglutarate aminotransferase (EC 2.6.1.52), encoded by EGBHEG_22775.
- H+ + Pyruvate + Glyceraldehyde3-phosphate → CO2 + 1-deoxy-D-xylulose5-phosphate in the cytosol. 1-Deoxy-D-xylulose-5-phosphate pyruvate-lyase (carboxylating) (EC 2.2.1.7, 4.1.3.37), encoded by EGBHEG_22070.
- NAD + 4-(Phosphonooxy)-threonine ⇌ H+ + NADH + 2-Amino-3-oxo-4-phosphonooxybutyrate in the cytosol. NAD-dependent threonine 4-phosphate dehydrogenase (EC 1.1.1.262), encoded by EGBHEG_07850.
- NAD + 4-(Phosphonooxy)-threonine → CO2 + NADH + 3-Amino-2-oxopropyl phosphate in the cytosol. 4-(phosphonooxy)threonine:NAD oxidoreductase (EC 1.1.1.262), encoded by EGBHEG_07850.

Genes: EGBHEG_25930, EGBHEG_22775, EGBHEG_22070, EGBHEG_07850